A KEGG organism pathway
Organism: Mycobacterium pseudoshottsii (Prokaryotes > Bacteria > Actinomycetota > Mycobacterium) (part 3 of 9)
The steps and any description are KEGG's general ones. This genome's genes are matched to them by orthology.

Reaction sequence 16
(4) dGDP <=> dGTP. ATP + dGDP <=> ADP + dGTP (R01857, EC 2.7.4.6). Catalysed by nucleoside-diphosphate kinase: ndk.
(5) New starting compound: CDP <=> dCDP. dCDP + Thioredoxin disulfide + H2O <=> Thioredoxin + CDP (R02024, EC 1.17.4.1). Catalysed by ribonucleoside-diphosphate reductase alpha chain: nrdE; ribonucleoside-diphosphate reductase beta chain: nrdF2.
(6) dCDP <=> dCTP. ATP + dCDP <=> ADP + dCTP (R02326, EC 2.7.4.6). Catalysed by nucleoside-diphosphate kinase: ndk.
(7) New starting compound: UDP <=> dUDP. dUDP + Thioredoxin disulfide + H2O <=> Thioredoxin + UDP (R02018, EC 1.17.4.1). Catalysed by ribonucleoside-diphosphate reductase alpha chain: nrdE; ribonucleoside-diphosphate reductase beta chain: nrdF2.
(8) dUDP <=> dUTP. ATP + dUDP <=> ADP + dUTP (R02331, EC 2.7.4.6). Catalysed by nucleoside-diphosphate kinase: ndk.

Reaction sequence 17
(1) L-Glutamyl-tRNA(Glu) <=> (S)-4-Amino-5-oxopentanoate. Reaction R04109 (hemA), as in step 1 of reaction sequence 15.
(2) (S)-4-Amino-5-oxopentanoate <=> 5-Aminolevulinate. Reaction R02272 (hemL), as in step 2 of reaction sequence 15.
(3) 5-Aminolevulinate <=> Porphobilinogen. Reaction R00036 (hemB), as in step 3 of reaction sequence 15.
(4) Porphobilinogen <=> Hydroxymethylbilane. Reaction R00084 (hemC), as in step 4 of reaction sequence 15.
(5) Hydroxymethylbilane <=> Uroporphyrinogen III. Reaction R03165 (MPSD_06360, hemD), as in step 5 of reaction sequence 15.
(6) Uroporphyrinogen III <=> Precorrin 2. 2 S-Adenosyl-L-methionine + Uroporphyrinogen III <=> 2 S-Adenosyl-L-homocysteine + Precorrin 2 (R03194, EC 2.1.1.107). Catalysed by uroporphyrin-III C-methyltransferase / precorrin-2 dehydrogenase / sirohydrochlorin ferrochelatase: cysG (MPSD_18950); uroporphyrinogen III methyltransferase / synthase: hemD.
(7) Precorrin 2 <=> Sirohydrochlorin. Precorrin 2 + NAD+ <=> Sirohydrochlorin + NADH + H+ (R03947, EC 1.3.1.76). Catalysed by uroporphyrin-III C-methyltransferase / precorrin-2 dehydrogenase / sirohydrochlorin ferrochelatase: cysG.
(8) Sirohydrochlorin <=> Siroheme. Siroheme + 2 H+ <=> Fe2+ + Sirohydrochlorin (R02864, EC 4.99.1.4). Catalysed by uroporphyrin-III C-methyltransferase / precorrin-2 dehydrogenase / sirohydrochlorin ferrochelatase: cysG.

Reaction sequence 18 (genes listed for only part of it)
(1) Oxaloacetate + Propanoyl-CoA <=> 2-Methylcitrate. 2-Methylcitrate + CoA <=> Propanoyl-CoA + Oxaloacetate + H2O (R00931, EC 2.3.3.5). Catalysed by 2-methylcitrate synthase: gltA1.
(2) 2-Methylcitrate <=> 2-Methyl-trans-aconitate. Reaction R11263. No gene is listed for this step.
(3) 2-Methyl-trans-aconitate <=> (Z)-But-2-ene-1,2,3-tricarboxylate. Reaction R11264. No gene is listed for this step.
* Alternative to steps 2-3: 2-Methylcitrate <=> (Z)-But-2-ene-1,2,3-tricarboxylate. 2-Methylcitrate <=> (Z)-But-2-ene-1,2,3-tricarboxylate + H2O (R04424, EC 4.2.1.79). Catalysed by 2-methylcitrate dehydratase: MPSD_15660.
(4) (Z)-But-2-ene-1,2,3-tricarboxylate <=> (2S,3R)-3-Hydroxybutane-1,2,3-tricarboxylate. (2S,3R)-3-Hydroxybutane-1,2,3-tricarboxylate <=> (Z)-But-2-ene-1,2,3-tricarboxylate + H2O (R04425, EC 4.2.1.99). Catalysed by aconitate hydratase A / 2-methylisocitrate dehydratase: acn.
(5) (2S,3R)-3-Hydroxybutane-1,2,3-tricarboxylate <=> Succinate. (2S,3R)-3-Hydroxybutane-1,2,3-tricarboxylate <=> Pyruvate + Succinate (R00409, EC 4.1.3.30). Catalysed by isocitrate/methylisocitrate lyase: aceA_1 (MPSD_09160), aceA_2 (MPSD_29080); methylisocitrate lyase: prpB (MPSD_15670).
(6) Succinate <=> Fumarate. Reaction R02164 (MPSD_06260, sdhA, MPSD_06250, sdhB, MPSD_13730, sdhD), as in step 8 of reaction sequence 4.
(7) Fumarate <=> (S)-Malate. Reaction R01082 (fumC), as in step 9 of reaction sequence 4.
(8) (S)-Malate <=> Oxaloacetate. Reaction R00342 (mdh), as in step 10 of reaction sequence 4. Alternatively: Reaction R00361 (mqo), as in step 10 of reaction sequence 4.

Reaction sequence 19
(1) UDP <=> dUDP. Reaction R02018 (nrdE, nrdF2), as in step 7 of reaction sequence 16.
(2) dUDP <=> dUTP. Reaction R02331 (ndk), as in step 8 of reaction sequence 16.
(3) dUTP <=> dUMP. dUTP + H2O <=> dUMP + Diphosphate (R02100, EC 3.6.1.23). Catalysed by dUTP diphosphatase: MPSD_20400.
(4) dUMP <=> dTMP. dUMP + 5,10-Methylenetetrahydrofolate <=> Dihydrofolate + dTMP (R02101, EC 2.1.1.45). Catalysed by thymidylate synthase: thyA (MPSD_19700). Alternatively: 5,10-Methylenetetrahydrofolate + dUMP + NADPH + H+ <=> Tetrahydrofolate + dTMP + NADP+ (R06613, EC 2.1.1.148). Catalysed by thymidylate synthase (FAD): thyX (MPSD_19750).
(5) dTMP <=> dTDP. ATP + dTMP <=> ADP + dTDP (R02094, EC 2.7.4.9). Catalysed by dTMP kinase: tmk (MPSD_14790).
(6) dTDP <=> dTTP. ATP + dTDP <=> ADP + dTTP (R02093, EC 2.7.4.6). Catalysed by nucleoside-diphosphate kinase: ndk.

Reaction sequence 20
(1) D-Fructose 6-phosphate <=> D-Glucosamine 6-phosphate. L-Glutamine + D-Fructose 6-phosphate <=> L-Glutamate + D-Glucosamine 6-phosphate (R00768, EC 2.6.1.16). Catalysed by glutamine---fructose-6-phosphate transaminase (isomerizing): glmS (MPSD_12550).
(2) D-Glucosamine 6-phosphate <=> alpha-D-Glucosamine 1-phosphate. alpha-D-Glucosamine 1-phosphate <=> D-Glucosamine 6-phosphate (R02060, EC 5.4.2.10). Catalysed by phosphoglucosamine mutase: glmM (MPSD_12490).
(3) alpha-D-Glucosamine 1-phosphate <=> N-Acetyl-alpha-D-glucosamine 1-phosphate. Acetyl-CoA + alpha-D-Glucosamine 1-phosphate <=> CoA + N-Acetyl-alpha-D-glucosamine 1-phosphate (R05332, EC 2.3.1.157). Catalysed by bifunctional UDP-N-acetylglucosamine pyrophosphorylase / glucosamine-1-phosphate N-acetyltransferase: glmU (MPSD_46140).
(4) N-Acetyl-alpha-D-glucosamine 1-phosphate <=> UDP-N-acetyl-alpha-D-glucosamine. UTP + N-Acetyl-alpha-D-glucosamine 1-phosphate <=> Diphosphate + UDP-N-acetyl-alpha-D-glucosamine (R00416, EC 2.7.7.23). Catalysed by bifunctional UDP-N-acetylglucosamine pyrophosphorylase / glucosamine-1-phosphate N-acetyltransferase: glmU.
(5) UDP-N-acetyl-alpha-D-glucosamine <=> UDP-N-acetyl-3-(1-carboxyvinyl)-D-glucosamine. Phosphoenolpyruvate + UDP-N-acetyl-alpha-D-glucosamine <=> UDP-N-acetyl-3-(1-carboxyvinyl)-D-glucosamine + Orthophosphate (R00660, EC 2.5.1.7). Catalysed by UDP-N-acetylglucosamine 1-carboxyvinyltransferase: murA (MPSD_17930).
(6) UDP-N-acetyl-3-(1-carboxyvinyl)-D-glucosamine <=> UDP-N-acetylmuramate. UDP-N-acetylmuramate + NAD+ <=> UDP-N-acetyl-3-(1-carboxyvinyl)-D-glucosamine + NADH + H+ (R03191, EC 1.3.1.98). Catalysed by UDP-N-acetylmuramate dehydrogenase: murB (MPSD_09340). Alternatively: UDP-N-acetylmuramate + NADP+ <=> UDP-N-acetyl-3-(1-carboxyvinyl)-D-glucosamine + NADPH + H+ (R03192, EC 1.3.1.98). Catalysed by UDP-N-acetylmuramate dehydrogenase: murB.

Reaction sequence 21
(1) Acetyl-CoA + Oxaloacetate <=> Citrate. Reaction R00351 (gltA2, citA, gltA1), as in step 1 of reaction sequence 4.
(2) Citrate <=> cis-Aconitate. Reaction R01325 (acn), as in step 2 of reaction sequence 4.
(3) cis-Aconitate <=> Isocitrate. Reaction R01900 (acn), as in step 2 of reaction sequence 4.
(4) Isocitrate <=> Glyoxylate. Isocitrate <=> Succinate + Glyoxylate (R00479, EC 4.1.3.1). Catalysed by isocitrate/methylisocitrate lyase: aceA_1, aceA_2.
(5) Acetyl-CoA + Glyoxylate <=> (S)-Malate. (S)-Malate + CoA <=> Acetyl-CoA + H2O + Glyoxylate (R00472, EC 2.3.3.9). Catalysed by malate synthase: glcB (MPSD_27890).
(6) (S)-Malate <=> Oxaloacetate. Reaction R00342 (mdh), as in step 10 of reaction sequence 4.

Reaction sequence 22 (genes listed for only part of it)
(1) Geranylgeranyl diphosphate <=> Prephytoene diphosphate. 2 Geranylgeranyl diphosphate <=> Diphosphate + Prephytoene diphosphate (R02065, EC 2.5.1.32). Catalysed by 15-cis-phytoene synthase: MPSD_49870.
(2) Prephytoene diphosphate <=> 15-cis-Phytoene. Prephytoene diphosphate <=> Diphosphate + 15-cis-Phytoene (R04218, EC 2.5.1.32). Catalysed by 15-cis-phytoene synthase: MPSD_49870.
(3) 15-cis-Phytoene <=> 15,9'-dicis-Phytofluene. Reaction R09653. No gene is listed for this step.
(4) 15,9'-dicis-Phytofluene <=> 9,15,9'-tricis-zeta-Carotene. Reaction R09654. No gene is listed for this step.
(5) 9,15,9'-tricis-zeta-Carotene <=> 9,9'-dicis-zeta-Carotene. Reaction R09655. No gene is listed for this step.
(6) 9,9'-dicis-zeta-Carotene <=> 7,9,9'-tricis-Neurosporene. Reaction R09656. No gene is listed for this step.
(7) 7,9,9'-tricis-Neurosporene <=> 7,9,7',9'-tetracis-Lycopene. Reaction R09658. No gene is listed for this step.
(8) 7,9,7',9'-tetracis-Lycopene <=> Lycopene. Reaction R07512. No gene is listed for this step.
(9) From the product of step 2: 15-cis-Phytoene <=> all-trans-Phytofluene. 15-cis-Phytoene + Acceptor <=> all-trans-Phytofluene + Reduced acceptor (R09692, EC 1.3.99.28, 1.3.99.29, 1.3.99.31). Catalysed by phytoene desaturase: MPSD_49860.
(10) all-trans-Phytofluene <=> all-trans-zeta-Carotene. all-trans-Phytofluene + Acceptor <=> all-trans-zeta-Carotene + Reduced acceptor (R04787, EC 1.3.99.28, 1.3.99.29, 1.3.99.31). Catalysed by phytoene desaturase: MPSD_49860.
(11) all-trans-zeta-Carotene <=> all-trans-Neurosporene. all-trans-zeta-Carotene + Reduced acceptor + Oxygen <=> all-trans-Neurosporene + 2 H2O + Acceptor (R04798, EC 1.3.99.26, 1.3.99.28, 1.3.99.31). Catalysed by phytoene desaturase: MPSD_49860.
(12) all-trans-Neurosporene <=> Lycopene. all-trans-Neurosporene + Reduced acceptor + Oxygen <=> Lycopene + Acceptor + 2 H2O (R04800, EC 1.3.99.26, 1.3.99.31). Catalysed by phytoene desaturase: MPSD_49860.

Reaction sequence 23
(1) Xanthine <=> Urate. Xanthine + NAD+ + H2O <=> Urate + NADH + H+ (R02103, EC 1.17.1.4). Catalysed by xanthine dehydrogenase YagR molybdenum-binding subunit: MPSD_09610; xanthine dehydrogenase YagS FAD-binding subunit: MPSD_09600; xanthine dehydrogenase YagT iron-sulfur-binding subunit: MPSD_09590.
(2) Urate <=> 5-Hydroxyisourate. Urate + NADH + H+ + Oxygen <=> 5-Hydroxyisourate + NAD+ + H2O (R09514, EC 1.14.13.113). Catalysed by FAD-dependent urate hydroxylase: MPSD_51370.
(3) 5-Hydroxyisourate <=> 5-Hydroxy-2-oxo-4-ureido-2,5-dihydro-1H-imidazole-5-carboxylate. 5-Hydroxyisourate + H2O <=> 5-Hydroxy-2-oxo-4-ureido-2,5-dihydro-1H-imidazole-5-carboxylate (R06601, EC 3.5.2.17). Catalysed by 5-hydroxyisourate hydrolase: MPSD_51410.
(4) 5-Hydroxy-2-oxo-4-ureido-2,5-dihydro-1H-imidazole-5-carboxylate <=> (S)-Allantoin. 5-Hydroxy-2-oxo-4-ureido-2,5-dihydro-1H-imidazole-5-carboxylate <=> (S)-Allantoin + CO2 (R06604, EC 4.1.1.97). Catalysed by 2-oxo-4-hydroxy-4-carboxy-5-ureidoimidazoline decarboxylase: MPSD_51420.
(5) (S)-Allantoin <=> Allantoate. (S)-Allantoin + H2O <=> Allantoate (R02425, EC 3.5.2.5). Catalysed by allantoinase: MPSD_13850.
(6) Allantoate <=> Urea. Allantoate + H2O <=> (S)-Ureidoglycolate + Urea (R02422, EC 3.5.3.4). Catalysed by allantoicase: alc (MPSD_13840).

Reaction sequence 24
(1) Ammonia <=> L-Glutamine. ATP + L-Glutamate + Ammonia <=> ADP + Orthophosphate + L-Glutamine (R00253, EC 6.3.1.2). Catalysed by glutamine synthetase: glnA3 (MPSD_28430), glnA1 (MPSD_33660), glnA2 (MPSD_33700), glnN (MPSD_36350).
(2) L-Glutamine <=> Carbamoyl phosphate. 2 ATP + L-Glutamine + HCO3- + H2O <=> 2 ADP + Orthophosphate + L-Glutamate + Carbamoyl phosphate (R00575, EC 6.3.5.5). Catalysed by carbamoyl-phosphate synthase large subunit: carB (MPSD_22260); carbamoyl-phosphate synthase small subunit: carA (MPSD_22250).
(3) Carbamoyl phosphate <=> L-Citrulline. Carbamoyl phosphate + L-Ornithine <=> Orthophosphate + L-Citrulline (R01398, EC 2.1.3.3). Catalysed by ornithine carbamoyltransferase: argF (MPSD_25110).
(4) L-Citrulline <=> N-(L-Arginino)succinate. ATP + L-Citrulline + L-Aspartate <=> AMP + Diphosphate + N-(L-Arginino)succinate (R01954, EC 6.3.4.5). Catalysed by argininosuccinate synthase: argG (MPSD_25130).
(5) N-(L-Arginino)succinate <=> L-Arginine. N-(L-Arginino)succinate <=> Fumarate + L-Arginine (R01086, EC 4.3.2.1). Catalysed by argininosuccinate lyase: argH (MPSD_25140).
(6) L-Arginine <=> CO2 + Ammonia. L-Arginine + 2 H2O <=> L-Ornithine + CO2 + 2 Ammonia (R13308, EC 3.5.3.27). Catalysed by arginine dihydrolase: MPSD_36870.

Reaction sequence 25
(1) Very-long-chain acyl-CoA <=> Very-long-chain alpha-carboxyacyl-CoA. ATP + Very-long-chain acyl-CoA + HCO3- <=> ADP + Orthophosphate + Very-long-chain alpha-carboxyacyl-CoA (R13256, EC 6.4.1.-). Catalysed by acetyl-CoA/propionyl-CoA/long-chain acyl-CoA carboxylase, biotin carboxylase, biotin carboxyl carrier protein: accA3; propionyl-CoA/long-chain acyl-CoA carboxylase carboxyl transferase subunit: accD5 (MPSD_14330); acyl-CoA carboxylase epsilon subunit: MPSD_14320.
(2) New starting compound: Meromycolic acid <=> Meromycoloyl-[acp Pks13]. ATP + Meromycolic acid + Acyl-carrier protein <=> AMP + Diphosphate + Meromycoloyl-[acp Pks13] (R13274, EC 6.2.1.-). Catalysed by fatty acyl-AMP ligase FadD32: fadD32 (MPSD_54910).
(3) Meromycoloyl-[acp Pks13] + Very-long-chain alpha-carboxyacyl-CoA + alpha,alpha-Trehalose <=> Trehalose mycolic-beta-ketoester. Meromycoloyl-[acp] + Very-long-chain alpha-carboxyacyl-CoA + alpha,alpha-Trehalose <=> Trehalose mycolic-beta-ketoester + CoA + CO2 + Acyl-carrier protein (R13275). Catalysed by polyketide synthase 13: pks13 (MPSD_54900).
(4) Trehalose mycolic-beta-ketoester <=> Trehalose monomycolate. Trehalose monomycolate + NADP+ <=> Trehalose mycolic-beta-ketoester + NADPH + H+ (R13276). Catalysed by mycolic acid reductase: MPSD_39210.
(5) Trehalose monomycolate <=> Trehalose dimycolate. 2 Trehalose monomycolate <=> alpha,alpha-Trehalose + Trehalose dimycolate (R13277, EC 2.3.1.122). Catalysed by diacylglycerol O-acyltransferase / trehalose O-mycolyltransferase / mycolyltransferase Ag85: fbpC (MPSD_04180), fbpB (MPSD_28590), MPSD_47100, fbpA (MPSD_54950).
(6) From the product of step 4: Trehalose monomycolate <=> mAGP. Trehalose monomycolate + AGP <=> alpha,alpha-Trehalose + mAGP (R13278, EC 2.3.1.-). Catalysed by diacylglycerol O-acyltransferase / trehalose O-mycolyltransferase / mycolyltransferase Ag85: fbpC, fbpB, MPSD_47100, fbpA.
(7) From the product of step 4: Trehalose monomycolate + D-Glucose <=> Glucose monomycolate. Trehalose monomycolate + D-Glucose <=> alpha,alpha-Trehalose + Glucose monomycolate (R13280, EC 2.3.1.-). Catalysed by diacylglycerol O-acyltransferase / trehalose O-mycolyltransferase / mycolyltransferase Ag85: fbpC, fbpB, MPSD_47100, fbpA.

Reaction sequence 26
(1) L-Glutamate <=> N-Acetyl-L-glutamate. Acetyl-CoA + L-Glutamate <=> CoA + N-Acetyl-L-glutamate (R00259, EC 2.3.1.1). Catalysed by amino-acid N-acetyltransferase: argA (MPSD_19820); glutamate N-acetyltransferase / amino-acid N-acetyltransferase: argJ (MPSD_25080); N-acetylglutamate synthase: MPSD_08620.
(2) N-Acetyl-L-glutamate <=> N-Acetyl-L-glutamate 5-phosphate. ATP + N-Acetyl-L-glutamate <=> ADP + N-Acetyl-L-glutamate 5-phosphate (R02649, EC 2.7.2.8). Catalysed by acetylglutamate kinase: argB (MPSD_25090).
(3) N-Acetyl-L-glutamate 5-phosphate <=> N-Acetyl-L-glutamate 5-semialdehyde. N-Acetyl-L-glutamate 5-semialdehyde + Orthophosphate + NADP+ <=> N-Acetyl-L-glutamate 5-phosphate + NADPH + H+ (R03443, EC 1.2.1.38). Catalysed by N-acetyl-gamma-glutamyl-phosphate reductase: argC (MPSD_25070).
(4) N-Acetyl-L-glutamate 5-semialdehyde <=> N-Acetylornithine. N-Acetylornithine + 2-Oxoglutarate <=> N-Acetyl-L-glutamate 5-semialdehyde + L-Glutamate (R02283, EC 2.6.1.11). Catalysed by acetylornithine/N-succinyldiaminopimelate aminotransferase: argD.
(5) N-Acetylornithine <=> L-Ornithine. N-Acetylornithine + L-Glutamate <=> L-Ornithine + N-Acetyl-L-glutamate (R02282, EC 2.3.1.35). Catalysed by glutamate N-acetyltransferase / amino-acid N-acetyltransferase: argJ.

Reaction sequence 27
(1) IMP <=> Xanthosine 5'-phosphate. IMP + NAD+ + H2O <=> Xanthosine 5'-phosphate + NADH + H+ (R01130, EC 1.1.1.205). Catalysed by IMP dehydrogenase: guaB (MPSD_12810), MPSD_12820.
(2) Xanthosine 5'-phosphate <=> GMP. ATP + Xanthosine 5'-phosphate + Ammonia <=> AMP + Diphosphate + GMP (R01230, EC 6.3.5.2). Catalysed by GMP synthase (glutamine-hydrolysing): guaA (MPSD_12930). Alternatively: ATP + Xanthosine 5'-phosphate + L-Glutamine + H2O <=> AMP + Diphosphate + GMP + L-Glutamate (R01231, EC 6.3.5.2). Catalysed by GMP synthase (glutamine-hydrolysing): guaA.
(3) GMP <=> GDP. ATP + GMP <=> ADP + GDP (R00332, EC 2.7.4.8). Catalysed by guanylate kinase: gmk (MPSD_22290).
(4) GDP <=> GTP. ATP + GDP <=> ADP + GTP (R00330, EC 2.7.4.6). Catalysed by nucleoside-diphosphate kinase: ndk.

Reaction sequence 28
(1) UMP <=> UDP. ATP + UMP <=> ADP + UDP (R00158, EC 2.7.4.22). Catalysed by uridylate kinase: pyrH (MPSD_18270).
(2) UDP <=> UTP. ATP + UDP <=> ADP + UTP (R00156, EC 2.7.4.6). Catalysed by nucleoside-diphosphate kinase: ndk.
(3) UTP <=> CTP. ATP + UTP + Ammonia <=> ADP + Orthophosphate + CTP (R00571, EC 6.3.4.2). Catalysed by CTP synthase: pyrG (MPSD_25580). Alternatively: ATP + UTP + L-Glutamine + H2O <=> ADP + Orthophosphate + CTP + L-Glutamate (R00573, EC 6.3.4.2). Catalysed by CTP synthase: pyrG.
(4) CTP <=> CDP. ATP + CDP <=> ADP + CTP (R00570, EC 2.7.4.6). Catalysed by nucleoside-diphosphate kinase: ndk.

Reaction sequence 29
(1) L-Aspartate <=> Iminoaspartate. L-Aspartate + Oxygen <=> Iminoaspartate + Hydrogen peroxide (R00481, EC 1.4.3.16). Catalysed by L-aspartate oxidase: nadB (MPSD_24290).
(2) Iminoaspartate <=> Quinolinate. Quinolinate + 2 H2O + Orthophosphate <=> Iminoaspartate + Glycerone phosphate (R04292, EC 2.5.1.72). Catalysed by quinolinate synthase: nadA (MPSD_24280).
(3) Quinolinate <=> Nicotinate D-ribonucleotide. Nicotinate D-ribonucleotide + Diphosphate + CO2 <=> Quinolinate + 5-Phospho-alpha-D-ribose 1-diphosphate (R03348, EC 2.4.2.19). Catalysed by nicotinate-nucleotide pyrophosphorylase (carboxylating): nadC (MPSD_24300).
(4) Nicotinate D-ribonucleotide <=> Deamino-NAD+. ATP + Nicotinate D-ribonucleotide <=> Diphosphate + Deamino-NAD+ (R03005, EC 2.7.7.1, 2.7.7.18). Catalysed by nicotinate-nucleotide adenylyltransferase: nadD (MPSD_38180); HTH-type transcriptional regulator, transcriptional repressor of NAD biosynthesis genes: nadR (MPSD_30690).
(5) Deamino-NAD+ <=> NAD+. ATP + Deamino-NAD+ + L-Glutamine + H2O <=> AMP + Diphosphate + NAD+ + L-Glutamate (R00257, EC 6.3.5.1). Catalysed by NAD+ synthase (glutamine-hydrolysing): nadE (MPSD_38330).

Reaction sequence 30
(1) Pantothenate <=> D-4'-Phosphopantothenate. ATP + Pantothenate <=> ADP + D-4'-Phosphopantothenate (R03018, EC 2.7.1.33). Catalysed by type I pantothenate kinase: coaA (MPSD_45180); type III pantothenate kinase: coaX (MPSD_03770).
(2) D-4'-Phosphopantothenate <=> (R)-4'-Phosphopantothenoyl-L-cysteine. CTP + D-4'-Phosphopantothenate + L-Cysteine <=> CMP + Diphosphate + (R)-4'-Phosphopantothenoyl-L-cysteine (R04231, EC 6.3.2.5). Catalysed by phosphopantothenoylcysteine decarboxylase / phosphopantothenate---cysteine ligase: coaBC (MPSD_22310).
(3) (R)-4'-Phosphopantothenoyl-L-cysteine <=> Pantetheine 4'-phosphate. (R)-4'-Phosphopantothenoyl-L-cysteine <=> Pantetheine 4'-phosphate + CO2 (R03269, EC 4.1.1.36). Catalysed by phosphopantothenoylcysteine decarboxylase / phosphopantothenate---cysteine ligase: coaBC.
(4) Pantetheine 4'-phosphate <=> Dephospho-CoA. ATP + Pantetheine 4'-phosphate <=> Diphosphate + Dephospho-CoA (R03035, EC 2.7.7.3). Catalysed by pantetheine-phosphate adenylyltransferase: coaD (MPSD_40870).
(5) Dephospho-CoA <=> CoA. ATP + Dephospho-CoA <=> ADP + CoA (R00130, EC 2.7.1.24). Catalysed by dephospho-CoA kinase: coaE (MPSD_24740).

Reaction sequence 31
(1) Sulfate <=> Adenylyl sulfate. ATP + Sulfate <=> Diphosphate + Adenylyl sulfate (R00529, EC 2.7.7.4). Catalysed by bifunctional enzyme CysN/CysC: cysNC (MPSD_17430); sulfate adenylyltransferase subunit 2: cysD (MPSD_17420).
(2) Adenylyl sulfate <=> 3'-Phosphoadenylyl sulfate. ATP + Adenylyl sulfate <=> ADP + 3'-Phosphoadenylyl sulfate (R00509, EC 2.7.1.25). Catalysed by bifunctional enzyme CysN/CysC: cysNC.
(3) 3'-Phosphoadenylyl sulfate <=> Sulfite. Thioredoxin + 3'-Phosphoadenylyl sulfate <=> Thioredoxin disulfide + Sulfite + Adenosine 3',5'-bisphosphate (R02021, EC 1.8.4.8). Catalysed by phosphoadenosine phosphosulfate reductase: cysH (MPSD_37780).
(4) Sulfite <=> Hydrogen sulfide. Hydrogen sulfide + 3 NADP+ + 3 H2O <=> Sulfite + 3 NADPH + 3 H+ (R00858, EC 1.8.1.2). Catalysed by sulfite reductase (NADPH) flavoprotein alpha-component: MPSD_37070. Alternatively: Hydrogen sulfide + 6 Oxidized ferredoxin + 3 H2O <=> Sulfite + 6 Reduced ferredoxin + 6 H+ (R00859, EC 1.8.7.1). Catalysed by sulfite reductase (ferredoxin): sir_1 (MPSD_34970), sir_2 (MPSD_37770).

Reaction sequence 32
(1) L-Glutamate + L-Cysteine <=> gamma-L-Glutamyl-L-cysteine. ATP + L-Glutamate + L-Cysteine <=> ADP + Orthophosphate + gamma-L-Glutamyl-L-cysteine (R00894, EC 6.3.2.2). Catalysed by glutamate---cysteine ligase: egtA (MPSD_02540); glutamate---cysteine ligase / carboxylate-amine ligase: MPSD_08670.
(2) New starting compound: L-Histidine <=> Hercynine. L-Histidine + 3 S-Adenosyl-L-methionine + H+ <=> Hercynine + 3 S-Adenosyl-L-homocysteine (R01169, EC 2.1.1.44). Catalysed by L-histidine Nalpha-methyltransferase: egtD (MPSD_02570).
(3) gamma-L-Glutamyl-L-cysteine + Hercynine <=> gamma-L-Glutamyl-S-(hercyn-2-yl)-L-cysteine S-oxide. Hercynine + gamma-L-Glutamyl-L-cysteine + Oxygen <=> gamma-L-Glutamyl-S-(hercyn-2-yl)-L-cysteine S-oxide + H2O (R11013, EC 1.14.99.50). Catalysed by gamma-glutamyl hercynylcysteine S-oxide synthase: egtB (MPSD_02550).
(4) gamma-L-Glutamyl-S-(hercyn-2-yl)-L-cysteine S-oxide <=> S-(Hercyn-2-yl)-L-cysteine S-oxide. gamma-L-Glutamyl-S-(hercyn-2-yl)-L-cysteine S-oxide + H2O <=> S-(Hercyn-2-yl)-L-cysteine S-oxide + L-Glutamate (R11021, EC 3.5.1.118). Catalysed by gamma-glutamyl hercynylcysteine S-oxide hydrolase: egtC (MPSD_02560).
(5) S-(Hercyn-2-yl)-L-cysteine S-oxide <=> Ergothioneine. S-(Hercyn-2-yl)-L-cysteine S-oxide + Reduced acceptor <=> Ergothioneine + Pyruvate + Ammonia + Acceptor (R11023, EC 4.4.1.36). Catalysed by hercynylcysteine S-oxide lyase: egtE (MPSD_02580).

Reaction sequence 33
(1) Decaprenol phosphate + UDP-N-acetyl-D-glucosamine <=> GlcNAc-pyrophosphoryldecaprenol. UDP-N-acetyl-D-glucosamine + Decaprenol phosphate <=> UMP + GlcNAc-pyrophosphoryldecaprenol (R12075, EC 2.7.8.35). Catalysed by UDP-GlcNAc:undecaprenyl-phosphate/decaprenyl-phosphate GlcNAc-1-phosphate transferase: wecA (MPSD_17810).
(2) GlcNAc-pyrophosphoryldecaprenol + dTDP-L-rhamnose <=> Rhamnosyl-N-acetyl-glucosaminyl-decaprenyl diphosphate. dTDP-L-rhamnose + GlcNAc-pyrophosphoryldecaprenol <=> dTDP + Rhamnosyl-N-acetyl-glucosaminyl-decaprenyl diphosphate (R12077, EC 2.4.1.289). Catalysed by N-acetylglucosaminyl-diphospho-decaprenol L-rhamnosyltransferase: wbbL (MPSD_14540).
(3) Rhamnosyl-N-acetyl-glucosaminyl-decaprenyl diphosphate + UDP-alpha-D-galactofuranose <=> Glycolipid 3. UDP-alpha-D-galactofuranose + Rhamnosyl-N-acetyl-glucosaminyl-decaprenyl diphosphate <=> UDP + Glycolipid 3 (R12078, EC 2.4.1.287). Catalysed by rhamnopyranosyl-N-acetylglucosaminyl-diphospho-decaprenol beta-1,3/1,4-galactofuranosyltransferase: glfT1 (MPSD_54590).
(4) Glycolipid 3 <=> Glycolipid 4. UDP-alpha-D-galactofuranose + Glycolipid 3 <=> UDP + Glycolipid 4 (R12079, EC 2.4.1.287). Catalysed by rhamnopyranosyl-N-acetylglucosaminyl-diphospho-decaprenol beta-1,3/1,4-galactofuranosyltransferase: glfT1.
(5) Glycolipid 4 <=> Glycolipid 5. UDP-alpha-D-galactofuranose + Glycolipid 4 <=> UDP + Glycolipid 5 (R12080, EC 2.4.1.288). Catalysed by galactofuranosylgalactofuranosylrhamnosyl-N-acetylglucosaminyl-diphospho-decaprenol beta-1,5/1,6-galactofuranosyltransferase: glfT2 (MPSD_54990).

Reaction sequence 34
(1) L-Glutamate <=> 4-Aminobutanoate. L-Glutamate <=> 4-Aminobutanoate + CO2 (R00261, EC 4.1.1.15). Catalysed by glutamate decarboxylase: gadB (MPSD_12590).
(2) 4-Aminobutanoate <=> Succinate semialdehyde. 4-Aminobutanoate + 2-Oxoglutarate <=> Succinate semialdehyde + L-Glutamate (R01648, EC 2.6.1.19). Catalysed by 4-aminobutyrate aminotransferase / (S)-3-amino-2-methylpropionate transaminase / 5-aminovalerate transaminase: gabT (MPSD_21600).
(3) Succinate semialdehyde <=> Succinate. Succinate semialdehyde + NAD+ + H2O <=> Succinate + NADH + H+ (R00713, EC 1.2.1.16). Catalysed by succinate-semialdehyde dehydrogenase / glutarate-semialdehyde dehydrogenase: gabD1 (MPSD_06020), gabD2 (MPSD_26230). Alternatively: Succinate semialdehyde + NADP+ + H2O <=> Succinate + NADPH + H+ (R00714, EC 1.2.1.16, 1.2.1.79). Catalysed by succinate-semialdehyde dehydrogenase / glutarate-semialdehyde dehydrogenase: gabD1, gabD2.

Reaction sequence 35
(1) IMP <=> N6-(1,2-Dicarboxyethyl)-AMP. GTP + IMP + L-Aspartate <=> GDP + Orthophosphate + N6-(1,2-Dicarboxyethyl)-AMP (R01135, EC 6.3.4.4). Catalysed by adenylosuccinate synthase: purA (MPSD_07900).
(2) N6-(1,2-Dicarboxyethyl)-AMP <=> AMP. N6-(1,2-Dicarboxyethyl)-AMP <=> Fumarate + AMP (R01083, EC 4.3.2.2). Catalysed by adenylosuccinate lyase: purB.
(3) AMP <=> ADP. ATP + AMP <=> 2 ADP (R00127, EC 2.7.4.3). Catalysed by adenylate kinase: adk (MPSD_12130).
(4) ADP <=> ATP. ATP + NDP <=> ADP + Nucleoside triphosphate (R00331, EC 2.7.4.6). Catalysed by nucleoside-diphosphate kinase: ndk.

Reaction sequence 36 (genes listed for only part of it)
(1) L-Valine <=> 3-Methyl-2-oxobutanoic acid. Reaction R01214 (ilvE), as in step 5 of reaction sequence 7.
(2) 3-Methyl-2-oxobutanoic acid <=> 2-Dehydropantoate. 5,10-Methylenetetrahydrofolate + 3-Methyl-2-oxobutanoic acid + H2O <=> Tetrahydrofolate + 2-Dehydropantoate (R01226, EC 2.1.2.11). Catalysed by 3-methyl-2-oxobutanoate hydroxymethyltransferase: panB (MPSD_33760).
(3) 2-Dehydropantoate <=> (R)-Pantoate. Reaction R02472. No gene is listed for this step.
(4) New starting compound: L-Aspartate <=> beta-Alanine. L-Aspartate <=> beta-Alanine + CO2 (R00489, EC 4.1.1.11, 4.1.1.15). Catalysed by aspartate 1-decarboxylase: panD_1 (MPSD_03760), MPSD_08080, panD_2 (MPSD_32610); glutamate decarboxylase: gadB.
(5) (R)-Pantoate + beta-Alanine <=> Pantothenate. ATP + (R)-Pantoate + beta-Alanine <=> AMP + Diphosphate + Pantothenate (R02473, EC 6.3.2.1). Catalysed by pantoate--beta-alanine ligase: panC (MPSD_03750).

Reaction sequence 37
(1) alpha-D-Glucose <=> alpha-D-Glucose 6-phosphate. Reaction R01786 (MPSD_11190), as in step 1 of reaction sequence 8. Alternatively: Reaction R02189 (ppgK), as in step 1 of reaction sequence 8.
(2) alpha-D-Glucose 6-phosphate <=> D-Glucose 1-phosphate. D-Glucose 1-phosphate <=> alpha-D-Glucose 6-phosphate (R00959, EC 5.4.2.2). Catalysed by phosphoglucomutase: pgmA (MPSD_42550).
(3) D-Glucose 1-phosphate <=> UDP-glucose. UTP + D-Glucose 1-phosphate <=> Diphosphate + UDP-glucose (R00289, EC 2.7.7.9). Catalysed by UTP--glucose-1-phosphate uridylyltransferase: galU (MPSD_46740).

Reaction sequence 38
(1) Glycine + Lipoylprotein <=> [Protein]-S8-aminomethyldihydrolipoyllysine + CO2 (R03425, EC 1.4.4.2). Catalysed by glycine cleavage system P protein (glycine dehydrogenase): gcvP_1 (MPSD_27850), gcvP_2 (MPSD_53920).
(2) [Protein]-S8-aminomethyldihydrolipoyllysine + Tetrahydrofolate <=> Dihydrolipoylprotein + 5,10-Methylenetetrahydrofolate + Ammonia (R04125, EC 2.1.2.10). Catalysed by glycine cleavage system T protein (aminomethyltransferase): gcvT_1 (MPSD_33380), gcvT_2 (MPSD_53930).
(3) Dihydrolipoylprotein <=> Lipoylprotein. Dihydrolipoylprotein + NAD+ <=> Lipoylprotein + NADH + H+ (R03815, EC 1.8.1.4). Catalysed by dihydrolipoyl dehydrogenase: lpdC.

Name of this pathway: Metabolic pathways - Mycobacterium pseudoshottsii
KEGG pathway mpse01100
